One subsystem of A_muciniphila_BAA835 (cumbof/muODE), a genome-scale metabolic model of an organism or community that the file does not name: 18 reactions and 4 genes.

reaction | equation | compartment | EC | gene rule | PMID
Phenyllactate:NAD+ oxidoreductase | NAD + PLCT <=> H+ + NADH + Phenylpyruvate | cytosol | 1.1.1.110 | NC_010655_1_776 | -
L-Phenylalanine:2-oxoglutarate aminotransferase | 2-Oxoglutarate + L-Phenylalanine <=> L-Glutamate + Phenylpyruvate | cytosol | 2.6.1.1, 2.6.1.57, 2.6.1.27 | NC_010655_1_1592 or NC_010655_1_1781 or NC_010655_1_2148 | -
L-Aspartate:2-oxoglutarate aminotransferase | 2-Oxoglutarate + L-Aspartate <=> Oxaloacetate + L-Glutamate | cytosol | 2.6.1.1, 2.6.1.57, 2.6.1.27 | NC_010655_1_1592 or NC_010655_1_1781 or NC_010655_1_2148 | -
L-Tryptophan:2-oxoglutarate aminotransferase | 2-Oxoglutarate + L-Tryptophan <=> L-Glutamate + Indolepyruvate | cytosol | 2.6.1.1, 2.6.1.57, 2.6.1.27 | NC_010655_1_1592 or NC_010655_1_1781 or NC_010655_1_2148 | -
L-Tyrosine:2-oxoglutarate aminotransferase | 2-Oxoglutarate + L-Tyrosine <=> L-Glutamate + p-hydroxyphenylpyruvate | cytosol | 2.6.1.1, 2.6.1.57, 2.6.1.27 | NC_010655_1_1592 or NC_010655_1_1781 or NC_010655_1_2148 | -
L-Cysteine:2-oxoglutarate aminotransferase | 2-Oxoglutarate + L-Cysteine <=> L-Glutamate + Mercaptopyruvate | cytosol | 2.6.1.1, 2.6.1.57, 2.6.1.27 | NC_010655_1_1592 or NC_010655_1_1781 or NC_010655_1_2148 | -
L-Cysteate:2-oxoglutarate aminotransferase | 2-Oxoglutarate + L-Cysteate <=> L-Glutamate + 3-Sulfopyruvate | cytosol | 2.6.1.1, 2.6.1.57, 2.6.1.27 | NC_010655_1_1592 or NC_010655_1_1781 or NC_010655_1_2148 | -
3-Sulfino-L-alanine:2-oxoglutarate aminotransferase | 2-Oxoglutarate + 3-Sulfinoalanine <=> L-Glutamate + 3-Sulfinopyruvate | cytosol | 2.6.1.1, 2.6.1.57, 2.6.1.27 | NC_010655_1_1592 or NC_010655_1_1781 or NC_010655_1_2148 | -
5-Hydroxy-L-tryptophan:2-oxoglutarate aminotransferase | 2-Oxoglutarate + 5-Hydroxy-L-tryptophan <=> L-Glutamate + 5-Hydroxyindolepyruvate | cytosol | 2.6.1.1, 2.6.1.57, 2.6.1.27 | NC_010655_1_1592 or NC_010655_1_1781 or NC_010655_1_2148 | -
2-keto-4-methylthiobutyrate transamination | L-Glutamate + 4-methylthio 2-oxobutyrate <=> L-Methionine + 2-Oxoglutarate | cytosol | 2.6.1.1, 2.6.1.57, 2.6.1.27 | NC_010655_1_1592 or NC_010655_1_1781 or NC_010655_1_2148 | -
L-erythro-4-Hydroxyglutamate:2-oxoglutarate aminotransferase | 2-Oxoglutarate + (2S,4R)-2-amino-4-hydroxypentanedioate <=> L-Glutamate + (2R)-2-hydroxy-4-oxopentanedioate | cytosol | 2.6.1.1, 2.6.1.57, 2.6.1.27 | NC_010655_1_1592 or NC_010655_1_1781 or NC_010655_1_2148 | -
4-hydroxyphenyllactate:NAD+ oxidoreductase | NAD + HPL <=> H+ + NADH + p-hydroxyphenylpyruvate | cytosol | 1.1.1.110 | NC_010655_1_776 | -
(R)-3-(4-hydroxyphenyl)lactate:NAD+ 2-oxidoreductase | NAD + (R)-3-(4-Hydroxyphenyl)lactate <=> H+ + NADH + p-hydroxyphenylpyruvate | cytosol | 1.1.1.110 | NC_010655_1_776 | -
4-Hydroxyphenyllactate:NADP+ oxidoreductase | NADP + HPL <=> H+ + NADPH + p-hydroxyphenylpyruvate | cytosol | 1.1.1.110 | NC_010655_1_776 | -
(R)-3-(4-hydroxyphenyl)lactate:NADP+ 2-oxidoreductase | NADP + (R)-3-(4-Hydroxyphenyl)lactate <=> H+ + NADPH + p-hydroxyphenylpyruvate | cytosol | 1.1.1.110 | NC_010655_1_776 | -
Indolelactate:NAD+ oxidoreductase | NAD + Indolelactate <=> H+ + NADH + Indolepyruvate | cytosol | 1.1.1.110 | NC_010655_1_776 | -
L-arogenate:2-oxoglutarate aminotransferase | Oxaloacetate + Pretyrosine <=> L-Aspartate + Prephenate | cytosol | 2.6.1.1, 2.6.1.57, 2.6.1.27 | NC_010655_1_1592 or NC_010655_1_1781 or NC_010655_1_2148 | -
Phenyllactate:NADP+ oxidoreductase | NADP + PLCT <=> H+ + NADPH + Phenylpyruvate | cytosol | 1.1.1.110 | NC_010655_1_776 | -

Subsystem: L-phenylalanine degradation VI (Stickland reaction)